Cardiolipin Biosynthesis CL(18:2(9Z,12Z)/18:2(9Z,12Z)/20:4(5Z,8Z,11Z,14Z)/18:4(6Z,9Z,12Z,15Z)) (SMP0217737)

Organism: Homo sapiens
Category: Metabolite Pathway / Metabolic

Summary
Cardiolipin (CL) is an important component of the inner mitochondrial membrane where it constitutes about 20% of the total lipid composition. It is essential for the optimal function of numerous enzymes that are involved in mitochondrial energy metabolism (Wikipedia). Cardiolipin biosynthesis occurs mainly in the mitochondria, but there also exists an alternative synthesis route for CDP-diacylglycerol that takes place in the endoplasmic reticulum. This second route may supplement this pathway. All membrane-localized enzymes are coloured dark green in the image. First, dihydroxyacetone phosphate (or glycerone phosphate) from glycolysis is used by the cytosolic enzyme glycerol-3-phosphate dehydrogenase [NAD(+)] to synthesize sn-glycerol 3-phosphate. Second, the mitochondrial outer membrane enzyme glycerol-3-phosphate acyltransferase esterifies an acyl-group to the sn-1 position of sn-glycerol 3-phosphate to form 1-acyl-sn-glycerol 3-phosphate (lysophosphatidic acid or LPA). Third, the enzyme 1-acyl-sn-glycerol-3-phosphate acyltransferase converts LPA into phosphatidic acid (PA or 1,2-diacyl-sn-glycerol 3-phosphate) by esterifying an acyl-group to the sn-2 position of the glycerol backbone. PA is then transferred to the inner mitochondrial membrane to continue cardiolipin synthesis. Fourth, magnesium-dependent phosphatidate cytidylyltransferase catalyzes the conversion of PA into CDP-diacylglycerol. Fifth, CDP-diacylglycerol--glycerol-3-phosphate 3-phosphatidyltransferase synthesizes phosphatidylglycerophosphate (PGP). Sixth, phosphatidylglycerophosphatase and protein-tyrosine phosphatase dephosphorylates PGP to form phosphatidylglycerol (PG). Last, cardiolipin synthase catalyzes the synthesis of cardiolipin by transferring a phosphatidyl group from a second CDP-diacylglycerol to PG. It requires a divalent metal cation cofactor.

References
PMID 16678169, PMID 21173190, PMID 22409430, PMID 16460752, PMID 24549054, PMID 7772607, PMID 14702039, PMID 17974005